One subsystem of B_wexlerae (DriesClose/Validation-PaRMMoSaHN), a genome-scale metabolic model of an organism or community that the file does not name: 4 reactions and 2 genes.

1. L-Leucine:2-oxoglutarate aminotransferase, EC 2.6.1.42
   2-Oxoglutarate + L-Leucine ⇌ L-Glutamate + 4MOP  (cytosol)
   Genes: KMAKEL_03075

2. L-Valine:2-oxoglutarate aminotransferase, EC 2.6.1.42
   2-Oxoglutarate + L-Valine ⇌ L-Glutamate + 3-Methyl-2-oxobutanoate  (cytosol)
   Genes: KMAKEL_03075

3. L-Isoleucine:2-oxoglutarate aminotransferase, EC 2.6.1.42
   2-Oxoglutarate + L-Isoleucine ⇌ L-Glutamate + 3MOP  (cytosol)
   Genes: KMAKEL_03075

4. 2-oxobutanoate:ferredoxin 2-oxidoreductase (CoA-propionylating), EC 1.2.7.1, 1.2.7.2
   CoA + 2-Oxobutyrate + 2 Oxidizedferredoxin → H+ + CO2 + Propionyl-CoA + 2 Reducedferredoxin  (cytosol)
   Genes: KMAKEL_18900

Subsystem: L-valine degradation III (oxidative Stickland reaction)